AGORA2 Lactobacillus rhamnosus Lc 705: Fatty acid synthesis
Organism: Lactobacillus rhamnosus Lc 705
103 reactions and 8 genes.
Reactions are grouped by the subsystem they have in other AGORA2 strains.

reaction | equation | compartment | EC | gene rule | PMID
3OAS10M11: 10-methyl-undecanoyl-ACPmalonyl-[acyl-carrier-protein] C-acyltransferase (decarboxylating) | 10-methyl-undecanoyl-ACP + proton + Malonyl-[acyl-carrier protein] => 12-methyl-3-oxo-tridecanoyl-ACP + acyl carrier protein + Carbon dioxide | cytoplasm | 2.3.1.41 | LC705_RS10045 and LC705_RS10070 | -
3OAR12M13: 12-methyl-3-oxo-tridecanoyl-ACPNADP+ oxidoreductase | 12-methyl-3-oxo-tridecanoyl-ACP + proton + Nicotinamide adenine dinucleotide phosphate - reduced <=> 12-methyl-3-hydroxy-tridecanoyl-ACP + Nicotinamide adenine dinucleotide phosphate | cytoplasm | 1.1.1.100 | LC705_RS01920 or LC705_RS04530 or LC705_RS10050 or LC705_RS12915 or LC705_RS01880 | -
3OAS12M13: 12-methyl-tridecanoyl-ACPmalonyl-[acyl-carrier-protein] C-acyltransferase (decarboxylating) | 12-methyl-tridecanoyl-ACP + proton + Malonyl-[acyl-carrier protein] => 14-methyl-3-oxo-pentadecanoyl-ACP + acyl carrier protein + Carbon dioxide | cytoplasm | 2.3.1.41 | LC705_RS10045 and LC705_RS10070 | -
3OAR14M15: 14-methyl-3-oxo-pentadecanoyl-ACPNADP+ oxidoreductase | 14-methyl-3-oxo-pentadecanoyl-ACP + proton + Nicotinamide adenine dinucleotide phosphate - reduced <=> 14-methyl-3-hydroxy-pentadecanoyl-ACP + Nicotinamide adenine dinucleotide phosphate | cytoplasm | 1.1.1.100 | LC705_RS01880 or LC705_RS12915 or LC705_RS10050 or LC705_RS01920 or LC705_RS04530 | -
3OAS2M3: 2-methylpropionyl-ACPmalonyl-[acyl-carrier-protein] C-acyltransferase (decarboxylating) | 2-methylpropionyl-ACP,isobutyryl-ACP + proton + Malonyl-[acyl-carrier protein] => 4-methyl-3-oxo-pentanoyl-ACP + acyl carrier protein + Carbon dioxide | cytoplasm | 2.3.1.41 | LC705_RS10045 and LC705_RS10070 | -
3OAR4M5: 4-methyl-3-oxo-pentanoyl-ACPNADP+ oxidoreductase | 4-methyl-3-oxo-pentanoyl-ACP + proton + Nicotinamide adenine dinucleotide phosphate - reduced <=> 4-methyl-3-hydroxy-pentanoyl-ACP + Nicotinamide adenine dinucleotide phosphate | cytoplasm | 1.1.1.100 | LC705_RS10050 or LC705_RS01880 or LC705_RS12915 or LC705_RS01920 or LC705_RS04530 | -
3OAS3M4: 3-methylbutanoyl-ACPmalonyl-[acyl-carrier-protein] C-acyltransferase (decarboxylating) | 3-methylbutanoyl-ACP,isovaleryl-ACP + proton + Malonyl-[acyl-carrier protein] => 5-methyl-3-oxo-hexanoyl-ACP + acyl carrier protein + Carbon dioxide | cytoplasm | 2.3.1.41 | LC705_RS10070 and LC705_RS10045 | -
3OAR5M6: 5-methyl-3-oxo-hexanoyl-ACPNADP+ oxidoreductase | 5-methyl-3-oxo-hexanoyl-ACP + proton + Nicotinamide adenine dinucleotide phosphate - reduced <=> 5-methyl-3-hydroxy-hexanoyl-ACP + Nicotinamide adenine dinucleotide phosphate | cytoplasm | 1.1.1.100 | LC705_RS04530 or LC705_RS01920 or LC705_RS01880 or LC705_RS12915 or LC705_RS10050 | -
3HAD5M6: 5-methyl-3-hydroxy-hexanoyl-ACP hydro-lyase | 5-methyl-3-hydroxy-hexanoyl-ACP => 5-methyl-trans-hex-2-enoyl-ACP + Water | cytoplasm | 4.2.1.59 | - | -
EAR5M6: 5mthex2eACP[c][e]:nad[c]P+ oxidoreductase (A-specific) | 5-methyl-trans-hex-2-enoyl-ACP + proton + Nicotinamide adenine dinucleotide phosphate - reduced => 5-methyl-hexanoyl-ACP + Nicotinamide adenine dinucleotide phosphate | cytoplasm | 1.3.1.10 | - | -
3OAS5M6: 5-methyl-hexanoyl-ACPmalonyl-[acyl-carrier-protein] C-acyltransferase (decarboxylating) | 5-methyl-hexanoyl-ACP + proton + Malonyl-[acyl-carrier protein] => 7-methyl-3-oxo-octanoyl-ACP + acyl carrier protein + Carbon dioxide | cytoplasm | 2.3.1.41 | LC705_RS10070 and LC705_RS10045 | -
3OAR7M8: 7-methyl-3-oxo-octanoyl-ACPNADP+ oxidoreductase | 7-methyl-3-oxo-octanoyl-ACP + proton + Nicotinamide adenine dinucleotide phosphate - reduced <=> 7-methyl-3-hydroxy-octanoyl-ACP + Nicotinamide adenine dinucleotide phosphate | cytoplasm | 1.1.1.100 | LC705_RS01920 or LC705_RS04530 or LC705_RS12915 or LC705_RS01880 or LC705_RS10050 | -
3HAD7M8: 7-methyl-3-hydroxy-octanoyl-ACP hydro-lyase | 7-methyl-3-hydroxy-octanoyl-ACP => 7-methyl-trans-oct-2-enoyl-ACP + Water | cytoplasm | 4.2.1.59 | - | -
EAR7M8: 7mtoct2eACP[c][e]:nad[c]P+ oxidoreductase (A-specific) | 7-methyl-trans-oct-2-enoyl-ACP + proton + Nicotinamide adenine dinucleotide phosphate - reduced => 7-methyl-octanoyl-ACP + Nicotinamide adenine dinucleotide phosphate | cytoplasm | 1.3.1.10 | - | -
3OAS7M8: 7-methyl-octanoyl-ACPmalonyl-[acyl-carrier-protein] C-acyltransferase (decarboxylating) | 7-methyl-octanoyl-ACP + proton + Malonyl-[acyl-carrier protein] => 9-methyl-3-oxo-decanoyl-ACP + acyl carrier protein + Carbon dioxide | cytoplasm | 2.3.1.41 | LC705_RS10045 and LC705_RS10070 | -
3OAR9M10: 9-methyl-3-oxo-decanoyl-ACPNADP+ oxidoreductase | 9-methyl-3-oxo-decanoyl-ACP + proton + Nicotinamide adenine dinucleotide phosphate - reduced <=> 9-methyl-3-hydroxy-decanoyl-ACP + Nicotinamide adenine dinucleotide phosphate | cytoplasm | 1.1.1.100 | LC705_RS04530 or LC705_RS01920 or LC705_RS01880 or LC705_RS12915 or LC705_RS10050 | -
3HAD9M10: 9-methyl-3-hydroxy-decanoyl-ACP hydro-lyase | 9-methyl-3-hydroxy-decanoyl-ACP => 9-methyl-trans-dec-2-enoyl-ACP + Water | cytoplasm | 4.2.1.59 | - | -
EAR9M10: 9mtdec2eACP[c][e]:nad[c]P+ oxidoreductase (A-specific | 9-methyl-trans-dec-2-enoyl-ACP + proton + Nicotinamide adenine dinucleotide phosphate - reduced => 9-methyl-decanoyl-ACP + Nicotinamide adenine dinucleotide phosphate | cytoplasm | 1.3.1.10 | - | -
3OAS9M10: 9-methyl-decanoyl-ACPmalonyl-[acyl-carrier-protein] C-acyltransferase (decarboxylating) | 9-methyl-decanoyl-ACP + proton + Malonyl-[acyl-carrier protein] => 11-methyl-3-oxo-dodecanoyl-ACP + acyl carrier protein + Carbon dioxide | cytoplasm | 2.3.1.41 | LC705_RS10045 and LC705_RS10070 | -
3OAR11M12: 11-methyl-3-oxo-dodecanoyl-ACPNADP+ oxidoreductase | 11-methyl-3-oxo-dodecanoyl-ACP + proton + Nicotinamide adenine dinucleotide phosphate - reduced <=> 11-methyl-3-hydroxy-dodecanoyl-ACP + Nicotinamide adenine dinucleotide phosphate | cytoplasm | 1.1.1.100 | LC705_RS01920 or LC705_RS04530 or LC705_RS01880 or LC705_RS12915 or LC705_RS10050 | -
3HAD11M12: 11-methyl-3-hydroxy-dodecanoyl-ACP hydro-lyase | 11-methyl-3-hydroxy-dodecanoyl-ACP => 11-methyl-trans-dodec-2-enoyl-ACP + Water | cytoplasm | 4.2.1.59 | - | -
EAR11M12: 11mtddec2eACP[c][e]:nad[c]P+ oxidoreductase (A-specific) | 11-methyl-trans-dodec-2-enoyl-ACP + proton + Nicotinamide adenine dinucleotide phosphate - reduced => 11-methyl-dodecanoyl-ACP + Nicotinamide adenine dinucleotide phosphate | cytoplasm | 1.3.1.10 | - | -
3OAS11M12: 11-methyl-dodecanoyl-ACPmalonyl-[acyl-carrier-protein] C-acyltransferase (decarboxylating) | 11-methyl-dodecanoyl-ACP + proton + Malonyl-[acyl-carrier protein] => 13-methyl-3-oxo-tetra-decanoyl-ACP + acyl carrier protein + Carbon dioxide | cytoplasm | 2.3.1.41 | LC705_RS10070 and LC705_RS10045 | -
3OAR13M14: 13-methyl-3-oxo-tetra-decanoyl-ACPNADP+ oxidoreductase | 13-methyl-3-oxo-tetra-decanoyl-ACP + proton + Nicotinamide adenine dinucleotide phosphate - reduced <=> 13-methyl-3-hydroxy-tetra-decanoyl-ACP + Nicotinamide adenine dinucleotide phosphate | cytoplasm | 1.1.1.100 | LC705_RS01880 or LC705_RS12915 or LC705_RS10050 or LC705_RS01920 or LC705_RS04530 | -
3HAD13M14: 13-methyl-3-hydroxy-tetra-decanoyl-ACP hydro-lyase | 13-methyl-3-hydroxy-tetra-decanoyl-ACP => 13-methyl-trans-tetra-dec-2-enoyl-ACP + Water | cytoplasm | 4.2.1.59 | - | -
EAR13M14: 13mtmrs2eACP[c][e]:nad[c]P+ oxidoreductase (A-specific) | 13-methyl-trans-tetra-dec-2-enoyl-ACP + proton + Nicotinamide adenine dinucleotide phosphate - reduced => 13-methyl-tetra-decanoyl-ACP + Nicotinamide adenine dinucleotide phosphate | cytoplasm | 1.3.1.10 | - | -
3OAS13M14: 13-methyl-tetra-decanoyl-ACPmalonyl-[acyl-carrier-protein] C-acyltransferase (decarboxylating) | 13-methyl-tetra-decanoyl-ACP + proton + Malonyl-[acyl-carrier protein] => 15-methyl-3-oxo-hexa-decanoyl-ACP + acyl carrier protein + Carbon dioxide | cytoplasm | 2.3.1.41 | LC705_RS10070 and LC705_RS10045 | -
3OAR15M16: 15-methyl-3-oxo-hexa-decanoyl-ACPNADP+ oxidoreductase | 15-methyl-3-oxo-hexa-decanoyl-ACP + proton + Nicotinamide adenine dinucleotide phosphate - reduced <=> 15-methyl-3-hydroxy-hexa-decanoyl-ACP + Nicotinamide adenine dinucleotide phosphate | cytoplasm | 1.1.1.100 | LC705_RS01880 or LC705_RS12915 or LC705_RS10050 or LC705_RS04530 or LC705_RS01920 | -
3HAD15M16: 15-methyl-3-hydroxy-hexa-decanoyl-ACP hydro-lyase | 15-methyl-3-hydroxy-hexa-decanoyl-ACP => 15-methyl-trans-hexa-dec-2-enoyl-ACP + Water | cytoplasm | 4.2.1.59 | - | -
EAR15M16: 15mtpalm2eACP[c][e]:nad[c]P+ oxidoreductase (A-specific) | 15-methyl-trans-hexa-dec-2-enoyl-ACP + proton + Nicotinamide adenine dinucleotide phosphate - reduced => 15-methyl-hexa-decanoyl-ACP + Nicotinamide adenine dinucleotide phosphate | cytoplasm | 1.3.1.10 | - | -
3OAS4M3O6: 4-methyl-3-oxo-hexanoyl-ACPmalonyl-[acyl-carrier-protein] C-acyltransferase (decarboxylating) | 2-methylbutanoyl-ACP,2-methylbutyryl-ACP + proton + Malonyl-[acyl-carrier protein] => 4-methyl-3-oxo-hexanoyl-ACP + acyl carrier protein + Carbon dioxide | cytoplasm | 2.3.1.41 | LC705_RS10070 and LC705_RS10045 | -
3OAR4M6: 4-methyl-3-oxo-hexanoyl-ACPNADP+ oxidoreductase | 4-methyl-3-oxo-hexanoyl-ACP + proton + Nicotinamide adenine dinucleotide phosphate - reduced <=> 4-methyl-3-hydroxy-hexanoyl-ACP + Nicotinamide adenine dinucleotide phosphate | cytoplasm | 1.1.1.100 | LC705_RS12915 or LC705_RS01880 or LC705_RS10050 or LC705_RS04530 or LC705_RS01920 | -
3HAD4M6: 4-methyl-3-hydroxy-hexanoyl-ACP hydro-lyase | 4-methyl-3-hydroxy-hexanoyl-ACP => 4-methyl-trans-hex-2-enoyl-ACP + Water | cytoplasm | 4.2.1.59 | - | -
EAR4M6: 4mthex2eACP[c][e]:nad[c]P+ oxidoreductase (A-specific) | 4-methyl-trans-hex-2-enoyl-ACP + proton + Nicotinamide adenine dinucleotide phosphate - reduced => 4-methyl-hexanoyl-ACP + Nicotinamide adenine dinucleotide phosphate | cytoplasm | 1.3.1.10 | - | -
3OAS4M6: 4-methyl-hexanoyl-ACPmalonyl-[acyl-carrier-protein] C-acyltransferase (decarboxylating) | 4-methyl-hexanoyl-ACP + proton + Malonyl-[acyl-carrier protein] => 6-methyl-3-oxo-octanoyl-ACP + acyl carrier protein + Carbon dioxide | cytoplasm | 2.3.1.41 | LC705_RS10070 and LC705_RS10045 | -
3OAR6M8: 6-methyl-3-oxo-octanoyl-ACPNADP+ oxidoreductase | 6-methyl-3-oxo-octanoyl-ACP + proton + Nicotinamide adenine dinucleotide phosphate - reduced <=> 6-methyl-3-hydroxy-octanoyl-ACP + Nicotinamide adenine dinucleotide phosphate | cytoplasm | 1.1.1.100 | LC705_RS04530 or LC705_RS01920 or LC705_RS10050 or LC705_RS01880 or LC705_RS12915 | -
3HAD6M8: 6-methyl-3-hydroxy-octanoyl-ACP hydro-lyase | 6-methyl-3-hydroxy-octanoyl-ACP => 6-methyl-trans-oct-2-enoyl-ACP + Water | cytoplasm | 4.2.1.59 | - | -
EAR6M8: 6mtoct2eACP[c][e]:nad[c]P+ oxidoreductase (A-specific) | 6-methyl-trans-oct-2-enoyl-ACP + proton + Nicotinamide adenine dinucleotide phosphate - reduced => 6-methyl-octanoyl-ACP + Nicotinamide adenine dinucleotide phosphate | cytoplasm | 1.3.1.10 | - | -
3OAS6M8: 6-methyl-octanoyl-ACPmalonyl-[acyl-carrier-protein] C-acyltransferase (decarboxylating) | 6-methyl-octanoyl-ACP + proton + Malonyl-[acyl-carrier protein] => 8-methyl-3-oxo-decanoyl-ACP + acyl carrier protein + Carbon dioxide | cytoplasm | 2.3.1.41 | LC705_RS10070 and LC705_RS10045 | -
3OAR8M10: 8-methyl-3-oxo-decanoyl-ACPNADP+ oxidoreductase | 8-methyl-3-oxo-decanoyl-ACP + proton + Nicotinamide adenine dinucleotide phosphate - reduced <=> 8-methyl-3-hydroxy-decanoyl-ACP + Nicotinamide adenine dinucleotide phosphate | cytoplasm | 1.1.1.100 | LC705_RS04530 or LC705_RS01920 or LC705_RS01880 or LC705_RS12915 or LC705_RS10050 | -
3HAD8M10: 8-methyl-3-hydroxy-decanoyl-ACP hydro-lyase | 8-methyl-3-hydroxy-decanoyl-ACP => 8-methyl-trans-dec-2-enoyl-ACP + Water | cytoplasm | 4.2.1.59 | - | -
EAR8M10: 8mtdec2eACP[c][e]:nad[c]P+ oxidoreductase (A-specific) | 8-methyl-trans-dec-2-enoyl-ACP + proton + Nicotinamide adenine dinucleotide phosphate - reduced => 8-methyl-decanoyl-ACP + Nicotinamide adenine dinucleotide phosphate | cytoplasm | 1.3.1.10 | - | -
3OAS8M10: 8-methyl-decanoyl-ACPmalonyl-[acyl-carrier-protein] C-acyltransferase (decarboxylating) | 8-methyl-decanoyl-ACP + proton + Malonyl-[acyl-carrier protein] => 10-methyl-3-oxo-dodecanoyl-ACP + acyl carrier protein + Carbon dioxide | cytoplasm | 2.3.1.41 | LC705_RS10070 and LC705_RS10045 | -
3OAR10M12: 10-methyl-3-oxo-dodecanoyl-ACPNADP+ oxidoreductase | 10-methyl-3-oxo-dodecanoyl-ACP + proton + Nicotinamide adenine dinucleotide phosphate - reduced <=> 10-methyl-3-hydroxy-dodecanoyl-ACP + Nicotinamide adenine dinucleotide phosphate | cytoplasm | 1.1.1.100 | LC705_RS01920 or LC705_RS04530 or LC705_RS01880 or LC705_RS12915 or LC705_RS10050 | -
3HAD10M12: 10-methyl-3-hydroxy-dodecanoyl-ACP hydro-lyase | 10-methyl-3-hydroxy-dodecanoyl-ACP => 10-methyl-trans-dodec-2-enoyl-ACP + Water | cytoplasm | 4.2.1.59 | - | -
EAR10M12: 10mtddec2eACP[c][e]:nad[c]P+ oxidoreductase (A-specific) | 10-methyl-trans-dodec-2-enoyl-ACP + proton + Nicotinamide adenine dinucleotide phosphate - reduced => 10-methyl-dodecanoyl-ACP + Nicotinamide adenine dinucleotide phosphate | cytoplasm | 1.3.1.10 | - | -
3OAS10M12: 10-methyl-dodecanoyl-ACPmalonyl-[acyl-carrier-protein] C-acyltransferase (decarboxylating) | 10-methyl-dodecanoyl-ACP + proton + Malonyl-[acyl-carrier protein] => 12-methyl-3-oxo-tetra-decanoyl-ACP + acyl carrier protein + Carbon dioxide | cytoplasm | 2.3.1.41 | LC705_RS10045 and LC705_RS10070 | -
3OAR12M14: 12-methyl-3-oxo-tetra-decanoyl-ACPNADP+ oxidoreductase | 12-methyl-3-oxo-tetra-decanoyl-ACP + proton + Nicotinamide adenine dinucleotide phosphate - reduced <=> 12-methyl-3-hydroxy-tetra-decanoyl-ACP + Nicotinamide adenine dinucleotide phosphate | cytoplasm | 1.1.1.100 | LC705_RS01920 or LC705_RS04530 or LC705_RS12915 or LC705_RS01880 or LC705_RS10050 | -
3HAD12M14: 12-methyl-3-hydroxy-tetra-decanoyl-ACP hydro-lyase | 12-methyl-3-hydroxy-tetra-decanoyl-ACP => 12-methyl-trans-tetra-dec-2-enoyl-ACP + Water | cytoplasm | 4.2.1.59 | - | -
EAR12M14: 12mtmrs2eACP[c][e]:nad[c]P+ oxidoreductase (A-specific) | 12-methyl-trans-tetra-dec-2-enoyl-ACP + proton + Nicotinamide adenine dinucleotide phosphate - reduced => 12-methyl-tetra-decanoyl-ACP + Nicotinamide adenine dinucleotide phosphate | cytoplasm | 1.3.1.10 | - | -
3OAS12M14: 12-methyl-tetra-decanoyl-ACPmalonyl-[acyl-carrier-protein] C-acyltransferase (decarboxylating) | 12-methyl-tetra-decanoyl-ACP + proton + Malonyl-[acyl-carrier protein] => 14-methyl-3-oxo-hexa-decanoyl-ACP + acyl carrier protein + Carbon dioxide | cytoplasm | 2.3.1.41 | LC705_RS10070 and LC705_RS10045 | -
3OAR14M16: 14-methyl-3-oxo-hexa-decanoyl-ACPNADP+ oxidoreductase | 14-methyl-3-oxo-hexa-decanoyl-ACP + proton + Nicotinamide adenine dinucleotide phosphate - reduced <=> 14-methyl-3-hydroxy-hexa-decanoyl-ACP + Nicotinamide adenine dinucleotide phosphate | cytoplasm | 1.1.1.100 | LC705_RS10050 or LC705_RS12915 or LC705_RS01880 or LC705_RS04530 or LC705_RS01920 | -
3HAD14M16: 14-methyl-3-hydroxy-hexa-decanoyl-ACP hydro-lyase | 14-methyl-3-hydroxy-hexa-decanoyl-ACP => 14-methyl-trans-hexa-dec-2-enoyl-ACP + Water | cytoplasm | 4.2.1.59 | - | -
EAR14M16: 14mtpalm2eACP[c][e]:nad[c]P+ oxidoreductase (A-specific) | 14-methyl-trans-hexa-dec-2-enoyl-ACP + proton + Nicotinamide adenine dinucleotide phosphate - reduced => 14-methyl-hexa-decanoyl-ACP + Nicotinamide adenine dinucleotide phosphate | cytoplasm | 1.3.1.10 | - | -
3OAS4M5: 4-methyl-pentanoyl-ACPmalonyl-[acyl-carrier-protein] C-acyltransferase (decarboxylating) | 4-methyl-pentanoyl-ACP + proton + Malonyl-[acyl-carrier protein] => 6-methyl-3-oxo-heptanoyl-ACP + acyl carrier protein + Carbon dioxide | cytoplasm | 2.3.1.41 | LC705_RS10045 and LC705_RS10070 | -
3OAR6M7: 6-methyl-3-oxo-heptanoyl-ACPNADP+ oxidoreductase | 6-methyl-3-oxo-heptanoyl-ACP + proton + Nicotinamide adenine dinucleotide phosphate - reduced <=> 6-methyl-3-hydroxy-heptanoyl-ACP + Nicotinamide adenine dinucleotide phosphate | cytoplasm | 1.1.1.100 | LC705_RS01880 or LC705_RS12915 or LC705_RS10050 or LC705_RS04530 or LC705_RS01920 | -
3OAS6M7: 6-methyl-heptanoyl-ACPmalonyl-[acyl-carrier-protein] C-acyltransferase (decarboxylating) | 6-methyl-heptanoyl-ACP + proton + Malonyl-[acyl-carrier protein] => 8-methyl-3-oxo-nonanoyl-ACP + acyl carrier protein + Carbon dioxide | cytoplasm | 2.3.1.41 | LC705_RS10045 and LC705_RS10070 | -
3OAR8M9: 8-methyl-3-oxo-nonanoyl-ACPNADP+ oxidoreductase | 8-methyl-3-oxo-nonanoyl-ACP + proton + Nicotinamide adenine dinucleotide phosphate - reduced <=> 8-methyl-3-hydroxy-nonanoyl-ACP + Nicotinamide adenine dinucleotide phosphate | cytoplasm | 1.1.1.100 | LC705_RS01880 or LC705_RS12915 or LC705_RS10050 or LC705_RS04530 or LC705_RS01920 | -
3OAS8M9: 8-methyl-nonanoyl-ACPmalonyl-[acyl-carrier-protein] C-acyltransferase (decarboxylating) | 8-methyl-nonanoyl-ACP + proton + Malonyl-[acyl-carrier protein] => 10-methyl-3-oxo-undecanoyl-ACP + acyl carrier protein + Carbon dioxide | cytoplasm | 2.3.1.41 | LC705_RS10045 and LC705_RS10070 | -
3OAR10M11: 10-methyl-3-oxo-undecanoyl-ACPNADP+ oxidoreductase | 10-methyl-3-oxo-undecanoyl-ACP + proton + Nicotinamide adenine dinucleotide phosphate - reduced <=> 10-methyl-3-hydroxy-undecanoyl-ACP + Nicotinamide adenine dinucleotide phosphate | cytoplasm | 1.1.1.100 | LC705_RS04530 or LC705_RS01920 or LC705_RS10050 or LC705_RS12915 or LC705_RS01880 | -
FACOAL140i: Fatty-Acid- Coenzyme A Ligase (Tetradecanoate) | ATP + Coenzyme A + tetradecanoate (n-C14:0) => AMP + Diphosphate + Tetradecanoyl-CoA (n-C14:0CoA) | cytoplasm | 6.2.1.3 | LC705_RS11525 | -
FACOAL160i: C160 Fatty Acid Activation | ATP + Coenzyme A + Hexadecanoate (n-C16:0) => AMP + Palmitoyl-CoA (n-C16:0CoA) + Diphosphate | cytoplasm | 6.2.1.3 | LC705_RS11525 | -
FACOAL161: Fatty-Acid- Coenzyme A Ligase (Hexadecenoate) | ATP + Coenzyme A + Hexadecenoate (n-C16:1) <=> AMP + Hexadecenoyl-CoA (n-C16:1CoA) + Diphosphate | cytoplasm | - | LC705_RS11525 | -
FACOAL180i: C180 Fatty Acid Activation | ATP + Coenzyme A + octadecanoate (n-C18:0) => AMP + Diphosphate + Stearoyl-CoA (n-C18:0CoA) | cytoplasm | 6.2.1.3 | LC705_RS11525 | -
FACOAL181i: C181 Fatty Acid Activation | ATP + Coenzyme A + octadecenoate (n-C18:1) => AMP + Octadecenoyl-CoA (n-C18:1CoA) + Diphosphate | cytoplasm | 6.2.1.3 | LC705_RS11525 | -
FACOALAI15: fatty-acid--CoA ligase (ANTEISO15) | ATP + Coenzyme A + Fatty acid (Anteiso-C15:0) <=> fa4coa,Anteiso-C15:0 CoA Anteisopentadecanoyl-CoA + AMP + Diphosphate | cytoplasm | 6.2.1.3 | LC705_RS11525 | -
FACOALAI17: fatty-acid--CoA ligase (ANTEISO17) | ATP + Coenzyme A + Fatty acid (Anteiso-C17:0) <=> fa12coa,Anteiso-C17:0 CoA Anteisoheptadecanoyl-CoA + AMP + Diphosphate | cytoplasm | 6.2.1.3 | LC705_RS11525 | -
FACOALI14: fatty-acid--CoA ligase (ISO14) | ATP + Coenzyme A + Fatty acid (Iso-C14:0) <=> AMP + fa1coa,Iso-C14:0 CoA Isotetradecanoyl-CoA + Diphosphate | cytoplasm | 6.2.1.3 | LC705_RS11525 | -
FACOALI15: fatty-acid--CoA ligase (ISO15) | ATP + Coenzyme A + Fatty acid (Iso-C15:0) <=> AMP + fa3coa,Iso-C15:0 CoA Isopentadecanoyl-CoA + Diphosphate | cytoplasm | 6.2.1.3 | LC705_RS11525 | -
FACOALI16: fatty-acid--CoA ligase (ISO16) | ATP + Coenzyme A + Fatty acid (iso-C16:0) <=> AMP + fa6coa,Iso-C16:0 CoA Isohexadecanoyl-CoA + Diphosphate | cytoplasm | 6.2.1.3 | LC705_RS11525 | -
FACOALI17: fatty-acid--CoA ligase (ISO17) | ATP + Coenzyme A + Fatty acid (Iso-C17:0) <=> AMP + fa11coa, Iso-C17:0 CoA Isoheptadecanoyl-CoA + Diphosphate | cytoplasm | 6.2.1.3 | LC705_RS11525 | -
KAS14: beta-ketoacyl-ACP synthase | Acetyl-ACP + proton + Malonyl-[acyl-carrier protein] => acyl carrier protein + Acetoacetyl-ACP + Carbon dioxide | cytoplasm | 2.3.1.41 | LC705_RS10070 and LC705_RS10045 | -
3OAR40: 3-oxoacyl-[acyl-carrier-protein] reductase (n-C4:0) | Acetoacetyl-ACP + proton + Nicotinamide adenine dinucleotide phosphate - reduced <=> (3R)-3-Hydroxyacyl-[acyl-carrier protein] + Nicotinamide adenine dinucleotide phosphate | cytoplasm | 1.1.1.100 | LC705_RS10050 or LC705_RS01880 or LC705_RS12915 or LC705_RS01920 or LC705_RS04530 | -
3HAD40: 3-hydroxyacyl-[acyl-carrier-protein] dehydratase (n-C4:0) | (3R)-3-Hydroxyacyl-[acyl-carrier protein] => But-2-enoyl-[acyl-carrier protein] + Water | cytoplasm | 4.2.1.59 | - | -
EAR40x: enoyl-[acyl-carrier-protein] reductase (NADH) (n-C4:0) | But-2-enoyl-[acyl-carrier protein] + proton + Nicotinamide adenine dinucleotide - reduced => Butyryl-ACP (n-C4:0ACP) + Nicotinamide adenine dinucleotide | cytoplasm | 1.3.1.9 | - | -
3OAS60: 3-oxoacyl-[acyl-carrier-protein] synthase (n-C6:0) | Butyryl-ACP (n-C4:0ACP) + proton + Malonyl-[acyl-carrier protein] => 3-Oxohexanoyl-[acyl-carrier protein] + acyl carrier protein + Carbon dioxide | cytoplasm | 2.3.1.41 | LC705_RS10045 and LC705_RS10070 | -
3OAR60: 3-oxoacyl-[acyl-carrier-protein] reductase (n-C6:0) | 3-Oxohexanoyl-[acyl-carrier protein] + proton + Nicotinamide adenine dinucleotide phosphate - reduced <=> (R)-3-Hydroxyhexanoyl-[acyl-carrier protein] + Nicotinamide adenine dinucleotide phosphate | cytoplasm | 1.1.1.100 | LC705_RS10050 or LC705_RS01880 or LC705_RS12915 or LC705_RS04530 or LC705_RS01920 | -
3HAD60: 3-hydroxyacyl-[acyl-carrier-protein] dehydratase (n-C6:0) | (R)-3-Hydroxyhexanoyl-[acyl-carrier protein] => Water + trans-Hex-2-enoyl-[acyl-carrier protein] | cytoplasm | 4.2.1.59 | - | -
EAR60x: enoyl-[acyl-carrier-protein] reductase (NADH) (n-C6:0) | proton + Nicotinamide adenine dinucleotide - reduced + trans-Hex-2-enoyl-[acyl-carrier protein] => Hexanoyl-ACP (n-C6:0ACP) + Nicotinamide adenine dinucleotide | cytoplasm | 1.3.1.9 | - | -
3OAS80: 3-oxoacyl-[acyl-carrier-protein] synthase (n-C8:0) | proton + Hexanoyl-ACP (n-C6:0ACP) + Malonyl-[acyl-carrier protein] => 3-Oxooctanoyl-[acyl-carrier protein] + acyl carrier protein + Carbon dioxide | cytoplasm | 2.3.1.41 | LC705_RS10045 and LC705_RS10070 | -
3OAR80: 3-oxoacyl-[acyl-carrier-protein] reductase (n-C8:0) | 3-Oxooctanoyl-[acyl-carrier protein] + proton + Nicotinamide adenine dinucleotide phosphate - reduced <=> (R)-3-Hydroxyoctanoyl-[acyl-carrier protein] + Nicotinamide adenine dinucleotide phosphate | cytoplasm | 1.1.1.100 | LC705_RS01920 or LC705_RS04530 or LC705_RS12915 or LC705_RS01880 or LC705_RS10050 | -
3HAD80: 3-hydroxyacyl-[acyl-carrier-protein] dehydratase (n-C8:0) | (R)-3-Hydroxyoctanoyl-[acyl-carrier protein] => Water + trans-Oct-2-enoyl-[acyl-carrier protein] | cytoplasm | 4.2.1.59 | - | -
EAR80x: enoyl-[acyl-carrier-protein] reductase (NADH) (n-C8:0) | proton + Nicotinamide adenine dinucleotide - reduced + trans-Oct-2-enoyl-[acyl-carrier protein] => Nicotinamide adenine dinucleotide + Octanoyl-ACP (n-C8:0ACP) | cytoplasm | 1.3.1.9 | - | -
3OAS100: 3-oxoacyl-[acyl-carrier-protein] synthase (n-C10:0) | proton + Malonyl-[acyl-carrier protein] + Octanoyl-ACP (n-C8:0ACP) => 3-Oxodecanoyl-[acyl-carrier protein] + acyl carrier protein + Carbon dioxide | cytoplasm | 2.3.1.41 | LC705_RS10070 and LC705_RS10045 | -
3OAR100: 3-oxoacyl-[acyl-carrier-protein] reductase (n-C10:0) | 3-Oxodecanoyl-[acyl-carrier protein] + proton + Nicotinamide adenine dinucleotide phosphate - reduced <=> (R)-3-Hydroxydecanoyl-[acyl-carrier protein] + Nicotinamide adenine dinucleotide phosphate | cytoplasm | 1.1.1.100 | LC705_RS01920 or LC705_RS04530 or LC705_RS10050 or LC705_RS01880 or LC705_RS12915 | -
3HAD100: 3-hydroxyacyl-[acyl-carrier-protein] dehydratase (n-C10:0) | (R)-3-Hydroxydecanoyl-[acyl-carrier protein] => Water + trans-Dec-2-enoyl-[acyl-carrier protein] | cytoplasm | 4.2.1.59 | - | -
EAR100x: enoyl-[acyl-carrier-protein] reductase (NADH) (n-C10:0) | proton + Nicotinamide adenine dinucleotide - reduced + trans-Dec-2-enoyl-[acyl-carrier protein] => Decanoyl-ACP (n-C10:0ACP) + Nicotinamide adenine dinucleotide | cytoplasm | 1.3.1.9 | - | -
3OAS120: 3-oxoacyl-[acyl-carrier-protein] synthase (n-C12:0) | Decanoyl-ACP (n-C10:0ACP) + proton + Malonyl-[acyl-carrier protein] => 3-Oxododecanoyl-[acyl-carrier protein] + acyl carrier protein + Carbon dioxide | cytoplasm | 2.3.1.41 | LC705_RS10070 and LC705_RS10045 | -
3OAR120: 3-oxoacyl-[acyl-carrier-protein] reductase (n-C12:0) | 3-Oxododecanoyl-[acyl-carrier protein] + proton + Nicotinamide adenine dinucleotide phosphate - reduced <=> (R)-3-Hydroxydodecanoyl-[acyl-carrier protein] + Nicotinamide adenine dinucleotide phosphate | cytoplasm | 1.1.1.100 | LC705_RS01920 or LC705_RS04530 or LC705_RS10050 or LC705_RS01880 or LC705_RS12915 | -
3HAD120: 3-hydroxyacyl-[acyl-carrier-protein] dehydratase (n-C12:0) | (R)-3-Hydroxydodecanoyl-[acyl-carrier protein] => Water + trans-Dodec-2-enoyl-[acyl-carrier protein] | cytoplasm | 4.2.1.59 | - | -
EAR120x: enoyl-[acyl-carrier-protein] reductase (NADH) (n-C12:0) | proton + Nicotinamide adenine dinucleotide - reduced + trans-Dodec-2-enoyl-[acyl-carrier protein] => Dodecanoyl-ACP (n-C12:0ACP) + Nicotinamide adenine dinucleotide | cytoplasm | 1.3.1.9 | - | -
3OAS140: 3-oxoacyl-[acyl-carrier-protein] synthase (n-C14:0) | Dodecanoyl-ACP (n-C12:0ACP) + proton + Malonyl-[acyl-carrier protein] => 3-Oxotetradecanoyl-[acyl-carrier protein] + acyl carrier protein + Carbon dioxide | cytoplasm | 2.3.1.41 | LC705_RS10070 and LC705_RS10045 | -
3OAR140: 3-oxoacyl-[acyl-carrier-protein] reductase (n-C14:0) | 3-Oxotetradecanoyl-[acyl-carrier protein] + proton + Nicotinamide adenine dinucleotide phosphate - reduced <=> (R)-3-Hydroxytetradecanoyl-[acyl-carrier protein] + Nicotinamide adenine dinucleotide phosphate | cytoplasm | 1.1.1.100 | LC705_RS01920 or LC705_RS04530 or LC705_RS12915 or LC705_RS01880 or LC705_RS10050 | -
3HAD140: 3-hydroxyacyl-[acyl-carrier-protein] dehydratase (n-C14:0) | (R)-3-Hydroxytetradecanoyl-[acyl-carrier protein] => Water + trans-Tetradec-2-enoyl-[acyl-carrier protein] | cytoplasm | 4.2.1.59 | - | -
EAR140x: enoyl-[acyl-carrier-protein] reductase (NADH) (n-C14:0) | proton + Nicotinamide adenine dinucleotide - reduced + trans-Tetradec-2-enoyl-[acyl-carrier protein] => Myristoyl-ACP (n-C14:0ACP) + Nicotinamide adenine dinucleotide | cytoplasm | 1.3.1.9 | - | -
3OAS160: 3-oxoacyl-[acyl-carrier-protein] synthase (n-C16:0) | proton + Malonyl-[acyl-carrier protein] + Myristoyl-ACP (n-C14:0ACP) => 3-Oxohexadecanoyl-[acyl-carrier protein] + acyl carrier protein + Carbon dioxide | cytoplasm | 2.3.1.41 | LC705_RS10045 and LC705_RS10070 | -
3OAR160: 3-oxoacyl-[acyl-carrier-protein] reductase (n-C16:0) | 3-Oxohexadecanoyl-[acyl-carrier protein] + proton + Nicotinamide adenine dinucleotide phosphate - reduced <=> R-3-hydroxypalmitoyl-[acyl-carrier protein] + Nicotinamide adenine dinucleotide phosphate | cytoplasm | 1.1.1.100 | LC705_RS01920 or LC705_RS04530 or LC705_RS10050 or LC705_RS01880 or LC705_RS12915 | -
3HAD160: 3-hydroxyacyl-[acyl-carrier-protein] dehydratase (n-C16:0) | R-3-hydroxypalmitoyl-[acyl-carrier protein] => Water + trans-Hexadec-2-enoyl-[acyl-carrier protein] | cytoplasm | 4.2.1.59 | - | -
EAR160x: enoyl-[acyl-carrier-protein] reductase (NADH) (n-C16:0) | proton + Nicotinamide adenine dinucleotide - reduced + trans-Hexadec-2-enoyl-[acyl-carrier protein] => Nicotinamide adenine dinucleotide + Palmitoyl-ACP (n-C16:0ACP) | cytoplasm | 1.3.1.9 | - | -
3OAS180: 3-oxoacyl-[acyl-carrier-protein] synthase (n-C18:0) | proton + Malonyl-[acyl-carrier protein] + Palmitoyl-ACP (n-C16:0ACP) => 3-Oxooctadecanoyl-[acyl-carrier protein] + acyl carrier protein + Carbon dioxide | cytoplasm | 2.3.1.41 | LC705_RS10045 and LC705_RS10070 | -
3OAR180: 3-oxoacyl-[acyl-carrier-protein] reductase (n-C18:0) | 3-Oxooctadecanoyl-[acyl-carrier protein] + proton + Nicotinamide adenine dinucleotide phosphate - reduced <=> (R)-3-Hydroxyoctadecanoyl-[acyl-carrier protein] + Nicotinamide adenine dinucleotide phosphate | cytoplasm | 1.1.1.100 | LC705_RS01880 or LC705_RS12915 or LC705_RS10050 or LC705_RS04530 or LC705_RS01920 | -
3HAD180: 3-hydroxyacyl-[acyl-carrier-protein] dehydratase (n-C18:0) | (R)-3-Hydroxyoctadecanoyl-[acyl-carrier protein] => Water + trans-octadec-2-enoyl-[acyl-carrier protein] | cytoplasm | 4.2.1.59 | - | -
EAR180x: enoyl-[acyl-carrier-protein] reductase (NADH) (n-C18:0) | proton + Nicotinamide adenine dinucleotide - reduced + trans-octadec-2-enoyl-[acyl-carrier protein] => Nicotinamide adenine dinucleotide + Octadecanoyl-ACP (n-C18:0ACP) | cytoplasm | 1.3.1.9 | - | -

Genes: LC705_RS01920, LC705_RS04530, LC705_RS10050, LC705_RS01880, LC705_RS12915, LC705_RS10070, LC705_RS10045, LC705_RS11525